AGORA2 Helicobacter pylori Shi470: genome-scale metabolic model of Helicobacter pylori Shi470 (version 2.01)
AGORA2 reconstructs the metabolism of human-associated microbes: drafts from KBase/ModelSEED refined with the DEMETER pipeline (Heinken et al. 2023, PMID 36658342).

The model has 1256 reactions, 1312 metabolites and 601 genes. Metabolites by compartment: cytoplasm 1088, extracellular 112, periplasm 112.
Reactions are grouped by the subsystem they have in other AGORA2 strains.

Subsystems (reactions, genes):
- Transport, periplasmatic: 215, 0
- Glycerophospholipid metabolism: 132, 30
- Exchange/demand reaction: 127, 105
- Fatty acid synthesis: 99, 6
- Nucleotide interconversion: 52, 29
- Cell wall biosynthesis: 35, 24
- Lipopolysaccharide biosynthesis: 31, 21
- Folate metabolism: 25, 20
- Arginine and proline metabolism: 24, 32
- Ubiquinone and other terpenoid-quinone biosynthesis: 19, 8
- Glycolysis/gluconeogenesis: 19, 16
- Peptide metabolism: 18, 3
- Xenobiotics metabolism: 18, 9
- Pentose phosphate pathway: 17, 15
- NAD metabolism: 15, 13
- Lysine metabolism: 14, 19
- Terpenoid backbone biosynthesis: 14, 9
- Tryptophan metabolism: 13, 20
- Methionine and cysteine metabolism: 13, 13
- Flavonoid, isoflavonoid, and polyphenol metabolism: 13, 8
- Citric acid cycle: 12, 12
- Miscellaneous: 12, 22
- Glycine, serine, alanine, and threonine metabolism: 12, 11
- Valine, leucine, and isoleucine metabolism: 11, 7
- CoA synthesis: 11, 10
- Purine synthesis: 11, 6
- Vitamin B2 metabolism: 11, 12
- Vitamin B6 metabolism: 10, 9
- Purine catabolism: 10, 12
- Vitamin B12 metabolism: 10, 1
- Pyruvate metabolism: 10, 18
- Alanine and aspartate metabolism: 10, 10
- Phenylalanine metabolism: 10, 12
- Fatty acid oxidation: 9, 7
- Pyrimidine synthesis: 9, 13
- Fructose and mannose metabolism: 9, 11
- Glutathione metabolism: 8, 6
- Aminosugar metabolism: 8, 11
- Biotin metabolism: 8, 8
- Heme synthesis: 8, 8
- Pyrimidine catabolism: 7, 6
- Tyrosine metabolism: 7, 7
- Propanoate metabolism: 7, 10
- Thiamine metabolism: 7, 11
- Respiration: 6, 6
- Glutamate metabolism: 6, 7
- Sulfur metabolism: 5, 7
- Pentose and glucuronate interconversions: 5, 6
- Urea cycle: 5, 7
- Nucleotide sugar metabolism: 4, 3
- Phenylpropanoid biosynthesis: 4, 2
- Drug metabolism: 4, 1
- Cholesterol metabolism: 4, 3
- O-glycan degradation: 4, 1
- Vitamin A metabolism: 4, 4
- N-glycan degradation: 3, 3
- Galactose metabolism: 3, 8
- Methane metabolism: 3, 2
- Inositol phosphate metabolism: 3, 4
- ROS detoxification: 3, 7
- Zeatin biosynthesis: 2, 2
- Beta-alanine metabolism: 2, 3
- Nucleotide salvage pathway: 2, 3
- Atrazine degradation: 2, 2
- Oxidative phosphorylation: 2, 3
- Squalene and cholesterol synthesis: 2, 3
- Bile acid metabolism: 2, 0
- tRNA Charging: 2, 3
- Glyoxylate and dicarboxylate metabolism: 2, 1
- Selenoamino acid metabolism: 2, 2
- Histidine metabolism: 2, 3
- Taurine and hypotaurine metabolism: 2, 4
- Histone phosphorylation: 2, 4
- Limonene and pinene degradation: 2, 2
- Unassigned: 2, 1
- Ascorbate and aldarate metabolism: 1, 2
- Benzoate degradation: 1, 1
- Butanoate metabolism: 1, 2
- Carbon fixation pathways in prokaryotes: 1, 2
- Plant polysaccharide degradation: 1, 1
- Steroid metabolism: 1, 1
- Aminobenzoate degradation: 1, 1
- Transport, extracellular: 1, 0
- C5-branched dibasic acid metabolism: 1, 2
- Geraniol degradation: 1, 2
- Tetrahydrobiopterin metabolism: 1, 1
- Sphingolipid metabolism: 1, 2
- Naphthalene degradation: 1, 1
- Cyanoamino acid metabolism: 1, 2
- Starch and sucrose metabolism: 1, 1
- Isoquinoline alkaloid biosynthesis: 1, 1
- Others: 1, 2
- CoA catabolism: 1, 1
- Bile acid synthesis: 1, 1
- Reactions with no subsystem: 1, 0